Lipopolysaccharide biosynthesis - Burkholderia sp. CCGE1001
KEGG pathway bug00540
Organism: Burkholderia sp. CCGE1001 (Prokaryotes > Bacteria > Betaproteobacteria > Burkholderia)
Genes are placed on KEGG's reference pathway by orthology. The organism may not use every step.
Class: Metabolism > Glycan biosynthesis and metabolism

[KDO2-lipid A biosynthesis, Raetz pathway, LpxL-LpxM type (module M00060, partly present)]
Step 1: UDP-N-acetyl-alpha-D-glucosamine => UDP-3-O-(3-hydroxytetradecanoyl)-N-acetylglucosamine. (3R)-3-Hydroxytetradecanoyl-[acyl-carrier protein] + UDP-N-acetyl-alpha-D-glucosamine <=> Acyl-carrier protein + UDP-3-O-(3-hydroxytetradecanoyl)-N-acetylglucosamine (R04567, EC 2.3.1.129). Catalysed by UDP-N-acetylglucosamine acyltransferase: BC1001_2152.
Step 2: UDP-3-O-(3-hydroxytetradecanoyl)-N-acetylglucosamine => UDP-3-O-(3-hydroxytetradecanoyl)-D-glucosamine. UDP-3-O-(3-hydroxytetradecanoyl)-N-acetylglucosamine + H2O <=> UDP-3-O-(3-hydroxytetradecanoyl)-D-glucosamine + Acetate (R04587, EC 3.5.1.108). Catalysed by UDP-3-O-[3-hydroxymyristoyl] N-acetylglucosamine deacetylase: BC1001_3102.
Step 3: UDP-3-O-(3-hydroxytetradecanoyl)-D-glucosamine => UDP-2,3-bis(3-hydroxytetradecanoyl)glucosamine. UDP-3-O-(3-hydroxytetradecanoyl)-D-glucosamine + (3R)-3-Hydroxytetradecanoyl-[acyl-carrier protein] <=> UDP-2,3-bis(3-hydroxytetradecanoyl)glucosamine + Acyl-carrier protein (R04550, EC 2.3.1.191). Catalysed by UDP-3-O-[3-hydroxymyristoyl] glucosamine N-acyltransferase: BC1001_2154.
Step 4: UDP-2,3-bis(3-hydroxytetradecanoyl)glucosamine => Lipid X. UDP-2,3-bis(3-hydroxytetradecanoyl)glucosamine + H2O <=> UMP + Lipid X (R04549, EC 3.6.1.54). Catalysed by UDP-2,3-diacylglucosamine hydrolase: BC1001_2228.
Step 5: UDP-2,3-bis(3-hydroxytetradecanoyl)glucosamine + Lipid X => Lipid A disaccharide. UDP-2,3-bis(3-hydroxytetradecanoyl)glucosamine + Lipid X <=> UDP + Lipid A disaccharide (R04606, EC 2.4.1.182). Catalysed by lipid-A-disaccharide synthase: BC1001_2151.
Step 6: Lipid A disaccharide => 2,3,2'3'-Tetrakis(3-hydroxytetradecanoyl)-D-glucosaminyl-1,6-beta-D-glucosamine 1,4'-bisphosphate. ATP + Lipid A disaccharide <=> ADP + 2,3,2'3'-Tetrakis(3-hydroxytetradecanoyl)-D-glucosaminyl-1,6-beta-D-glucosamine 1,4'-bisphosphate (R04657, EC 2.7.1.130). Catalysed by tetraacyldisaccharide 4'-kinase: BC1001_2845.
Step 7: 2,3,2'3'-Tetrakis(3-hydroxytetradecanoyl)-D-glucosaminyl-1,6-beta-D-glucosamine 1,4'-bisphosphate => 3-Deoxy-D-manno-octulosonyl-lipid IV(A). 2,3,2'3'-Tetrakis(3-hydroxytetradecanoyl)-D-glucosaminyl-1,6-beta-D-glucosamine 1,4'-bisphosphate + CMP-3-deoxy-D-manno-octulosonate <=> 3-Deoxy-D-manno-octulosonyl-lipid IV(A) + CMP (R04658, EC 2.4.99.12). Catalysed by 3-deoxy-D-manno-octulosonic-acid transferase: BC1001_0695.
Step 8: 3-Deoxy-D-manno-octulosonyl-lipid IV(A) => KDO2-lipid IVA. 3-Deoxy-D-manno-octulosonyl-lipid IV(A) + CMP-3-deoxy-D-manno-octulosonate <=> KDO2-lipid IVA + CMP (R05074, EC 2.4.99.13). Catalysed by 3-deoxy-D-manno-octulosonic-acid transferase: BC1001_0695.
Step 9: KDO2-lipid IVA => Lauroyl-KDO2-lipid IV(A). Reaction R05146. No gene is listed for this step.
Step 10: Lauroyl-KDO2-lipid IV(A) => KDO2-lipid A. Reaction R05075. No gene is listed for this step.

[Further reactions]
* 3-Deoxy-D-manno-octulosonyl-lipid IV(A) + CMP-3-deoxy-D-manno-octulosonate <=> Di[3-deoxy-D-manno-octulosonyl]-lipid IV(A) + CMP (R06285, EC 2.4.99.13). Catalysed by 3-deoxy-D-manno-octulosonic-acid transferase: BC1001_0695.

[Other genes on the map]
* BC1001_0092: lipid
* BC1001_0288: Lipid
* BC1001_0693: lipopolysaccharide heptosyltransferase I [K02841; EC 2.4.99.23]
* BC1001_0809: lipopolysaccharide heptosyltransferase I [K02841; EC 2.4.99.23]
* BC1001_2930: lipopolysaccharide heptosyltransferase II [K02843; EC 2.4.99.24]
